Fatty acid biosynthesis in an organism or community that the file does not name
Subsystem of Ochrobactrum_A_rhizosphaerae_MAG_03_testmultiplegenomes (TheMEMOLab/SalmonMicrobialGenomeAtlas_SMGA), a genome-scale metabolic model of an organism or community that the file does not name. It holds 35 reactions and 16 genes.
The model file names no subsystems; reactions are grouped by the subsystem or pathway that their identifiers have in BiGG, VMH, KEGG or MetaCyc, so a group may be only a fragment of its pathway.

reaction | equation | compartment | EC | gene rule | PMID
Acetyl CoA carbon dioxide ligase ADP forming | ATP + Bicarbonate + Acetyl-CoA -> H+ + ADP + Phosphate + Malonyl CoA | cytosol | 6.4.1.2 | Ochrobactrum_A_rhizosphaerae_MAG_03__testmultiplegenomes.RAST.CDS.2030 or Ochrobactrum_A_rhizosphaerae_MAG_03__testmultiplegenomes.RAST.CDS.3245 | -
Malonyl CoA acyl carrier protein S malonyltransferase | H+ + Malonyl CoA + ACP <-> CoA + Malonyl-[acyl-carrier protein] | cytosol | 2.3.1.39, 2.3.1.85, 2.3.1.86 | Ochrobactrum_A_rhizosphaerae_MAG_03__testmultiplegenomes.RAST.CDS.3591 or Ochrobactrum_A_rhizosphaerae_MAG_03__testmultiplegenomes.RAST.CDS.3589 | -
Octanoyl acyl carrier protein malonyl acyl carrier protein C acyltransferase decarboxylating | Octanoyl-ACP (n-C8:0ACP) + Malonyl-[acyl-carrier protein] -> CO2 + 3 Oxodecanoyl acyl carrier protein + ACP | cytosol | 2.3.1.179, 2.3.1.180, 2.3.1.41 | Ochrobactrum_A_rhizosphaerae_MAG_03__testmultiplegenomes.RAST.CDS.2816 or Ochrobactrum_A_rhizosphaerae_MAG_03__testmultiplegenomes.RAST.CDS.3592 | -
3R 3 Hydroxydecanoyl acyl carrier protein NADP plus oxidoreductase | NADP+ + 3R 3 Hydroxydecanoyl acyl carrier protein <-> H+ + NADPH + 3 Oxodecanoyl acyl carrier protein | cytosol | 1.1.1.100, 2.3.1.85, 2.3.1.86 | Ochrobactrum_A_rhizosphaerae_MAG_03__testmultiplegenomes.RAST.CDS.3590 | -
acetyl CoA acyl carrier protein S acetyltransferase | Acetyl-CoA + ACP <-> CoA + Acetyl-ACP | cytosol | 2.3.1.179, 2.3.1.180, 2.3.1.38 | Ochrobactrum_A_rhizosphaerae_MAG_03__testmultiplegenomes.RAST.CDS.3591 | -
Acyl acyl carrier protein malonyl acyl carrier protein C acyltransferase decarboxylating | Malonyl-[acyl-carrier protein] + Acetyl-ACP -> CO2 + Acetoacetyl-ACP + ACP | cytosol | 2.3.1.179, 2.3.1.180, 2.3.1.41 | Ochrobactrum_A_rhizosphaerae_MAG_03__testmultiplegenomes.RAST.CDS.2816 or Ochrobactrum_A_rhizosphaerae_MAG_03__testmultiplegenomes.RAST.CDS.3592 | -
Acyl carrier protein acetyltransferase | H+ + CoA + Palmitoyl-ACP (n-C16:0ACP) <-> Palmitoyl-CoA (n-C16:0CoA) + ACP | cytosol | - | Ochrobactrum_A_rhizosphaerae_MAG_03__testmultiplegenomes.RAST.CDS.3589 | -
3R 3 Hydroxybutanoyl acyl carrier protein NADP plus oxidoreductase | NADP+ + 3R 3 Hydroxybutanoyl acyl carrier protein <-> NADPH + Acetoacetyl-ACP | cytosol | 1.1.1.100, 2.3.1.85, 2.3.1.86 | Ochrobactrum_A_rhizosphaerae_MAG_03__testmultiplegenomes.RAST.CDS.3590 | -
Tetradecanoyl acyl carrier protein malonyl acyl carrier protein C acyltransferase decarboxylating | Myristoyl-ACP (n-C14:0ACP) + Malonyl-[acyl-carrier protein] -> CO2 + 3 Oxohexadecanoyl acp + ACP | cytosol | 2.3.1.179, 2.3.1.180, 2.3.1.41 | Ochrobactrum_A_rhizosphaerae_MAG_03__testmultiplegenomes.RAST.CDS.2816 or Ochrobactrum_A_rhizosphaerae_MAG_03__testmultiplegenomes.RAST.CDS.3592 | -
3R 3 Hydroxypalmitoyl acyl carrier protein NADP plus oxidoreductase | NADP+ + 3R 3 Hydroxypalmitoyl acyl carrier protein <-> NADPH + 3 Oxohexadecanoyl acp | cytosol | 1.1.1.100, 2.3.1.85, 2.3.1.86 | Ochrobactrum_A_rhizosphaerae_MAG_03__testmultiplegenomes.RAST.CDS.3590 | -
dodecanoyl acyl carrier protein malonyl acyl carrier protein C acyltransferase decarboxylating | Dodecanoyl-ACP (n-C12:0ACP) + Malonyl-[acyl-carrier protein] -> CO2 + 3 Oxotetradecanoyl acyl carrier protein + ACP | cytosol | 2.3.1.179, 2.3.1.180, 2.3.1.41 | Ochrobactrum_A_rhizosphaerae_MAG_03__testmultiplegenomes.RAST.CDS.2816 or Ochrobactrum_A_rhizosphaerae_MAG_03__testmultiplegenomes.RAST.CDS.3592 | -
3R 3 Hydroxytetradecanoyl acyl carrier protein NADP plus oxidoreductase | NADP+ + (R)-3-Hydroxytetradecanoyl-[acyl-carrier protein] <-> NADPH + 3 Oxotetradecanoyl acyl carrier protein | cytosol | 1.1.1.100, 2.3.1.85, 2.3.1.86 | Ochrobactrum_A_rhizosphaerae_MAG_03__testmultiplegenomes.RAST.CDS.3590 | -
butyryl acyl carrier protein malonyl acyl carrier protein C acyltransferase decarboxylating | Butyryl-ACP (n-C4:0ACP) + Malonyl-[acyl-carrier protein] -> CO2 + 3 Oxohexanoyl acyl carrier protein + ACP | cytosol | 2.3.1.179, 2.3.1.180, 2.3.1.41 | Ochrobactrum_A_rhizosphaerae_MAG_03__testmultiplegenomes.RAST.CDS.2816 or Ochrobactrum_A_rhizosphaerae_MAG_03__testmultiplegenomes.RAST.CDS.3592 | -
3R 3 Hydroxyhexanoyl acyl carrier protein NADP plus oxidoreductase | NADP+ + 3 Hydroxyhexanoyl acp <-> NADPH + 3 Oxohexanoyl acyl carrier protein | cytosol | 1.1.1.100, 2.3.1.85, 2.3.1.86 | Ochrobactrum_A_rhizosphaerae_MAG_03__testmultiplegenomes.RAST.CDS.3590 | -
Decanoyl acyl carrier protein malonyl acyl carrier protein C acyltransferase decarboxylating | Decanoyl-ACP (n-C10:0ACP) + Malonyl-[acyl-carrier protein] -> CO2 + 3 Oxododecanoyl acyl carrier protein + ACP | cytosol | 2.3.1.179, 2.3.1.180, 2.3.1.41 | Ochrobactrum_A_rhizosphaerae_MAG_03__testmultiplegenomes.RAST.CDS.2816 or Ochrobactrum_A_rhizosphaerae_MAG_03__testmultiplegenomes.RAST.CDS.3592 | -
3R 3 Hydroxydodecanoyl acyl carrier protein NADP plus oxidoreductase | NADP+ + 3 Hydroxydodecanoyl acyl carrier protein <-> NADPH + 3 Oxododecanoyl acyl carrier protein | cytosol | 1.1.1.100, 2.3.1.85, 2.3.1.86 | Ochrobactrum_A_rhizosphaerae_MAG_03__testmultiplegenomes.RAST.CDS.3590 | -
hexanoyl acyl carrier protein malonyl acyl carrier protein C acyltransferase decarboxylating | H+ + Hexanoyl-ACP (n-C6:0ACP) + Malonyl-[acyl-carrier protein] -> CO2 + 3 Oxooctanoyl acyl carrier protein + ACP | cytosol | 2.3.1.179, 2.3.1.180, 2.3.1.41 | Ochrobactrum_A_rhizosphaerae_MAG_03__testmultiplegenomes.RAST.CDS.2816 or Ochrobactrum_A_rhizosphaerae_MAG_03__testmultiplegenomes.RAST.CDS.3592 | -
3R 3 Hydroxyoctanoyl acyl carrier protein NADP plus oxidoreductase | NADP+ + 3 Hydroxyoctanoyl acyl carrier protein <-> H+ + NADPH + 3 Oxooctanoyl acyl carrier protein | cytosol | 1.1.1.100, 2.3.1.85, 2.3.1.86 | Ochrobactrum_A_rhizosphaerae_MAG_03__testmultiplegenomes.RAST.CDS.3590 | -
FabH | Acetyl-CoA + Malonyl-[acyl-carrier protein] -> CO2 + CoA + Acetoacetyl-ACP | cytosol | 2.3.1.180 | Ochrobactrum_A_rhizosphaerae_MAG_03__testmultiplegenomes.RAST.CDS.3298 | -
Palmitate CoA ligase AMP forming | ATP + CoA + Hexadecanoate (n-C16:0) -> H+ + Diphosphate + AMP + Palmitoyl-CoA (n-C16:0CoA) | cytosol | 6.2.1.3 | Ochrobactrum_A_rhizosphaerae_MAG_03__testmultiplegenomes.RAST.CDS.317 or Ochrobactrum_A_rhizosphaerae_MAG_03__testmultiplegenomes.RAST.CDS.4 or Ochrobactrum_A_rhizosphaerae_MAG_03__testmultiplegenomes.RAST.CDS.2119 or Ochrobactrum_A_rhizosphaerae_MAG_03__testmultiplegenomes.RAST.CDS.1173 | -
3R 3 Hydroxybutanoyl acyl carrier protein hydro lyase | 3R 3 Hydroxybutanoyl acyl carrier protein <-> H2O + But-2-enoyl-[acyl-carrier protein] | cytosol | 4.2.1.58 | Ochrobactrum_A_rhizosphaerae_MAG_03__testmultiplegenomes.RAST.CDS.574 or Ochrobactrum_A_rhizosphaerae_MAG_03__testmultiplegenomes.RAST.CDS.2815 | -
Butyryl acyl carrier protein malonyl CoA C acyltransferasedecarboxylating oxoacyl and enoyl reducing | 2 H+ + NADH + But-2-enoyl-[acyl-carrier protein] -> NAD+ + Butyryl-ACP (n-C4:0ACP) | cytosol | 1.3.1.9, 2.3.1.86 | Ochrobactrum_A_rhizosphaerae_MAG_03__testmultiplegenomes.RAST.CDS.1279 or Ochrobactrum_A_rhizosphaerae_MAG_03__testmultiplegenomes.RAST.CDS.2817 | -
3R 3 Hydroxybutanoyl acyl carrier protein hydro lyase | 3 Hydroxyhexanoyl acp <-> H2O + Trans Hex 2 enoyl acp | cytosol | 2.3.1.85, 2.3.1.86, 4.2.1.58 | Ochrobactrum_A_rhizosphaerae_MAG_03__testmultiplegenomes.RAST.CDS.574 or Ochrobactrum_A_rhizosphaerae_MAG_03__testmultiplegenomes.RAST.CDS.2815 | -
Hexanoyl acyl carrier protein malonyl CoA C acyltransferasedecarboxylating oxoacyl and enoyl reducing | H+ + NADH + Trans Hex 2 enoyl acp -> NAD+ + Hexanoyl-ACP (n-C6:0ACP) | cytosol | 1.3.1.9, 2.3.1.86 | Ochrobactrum_A_rhizosphaerae_MAG_03__testmultiplegenomes.RAST.CDS.1279 or Ochrobactrum_A_rhizosphaerae_MAG_03__testmultiplegenomes.RAST.CDS.2817 | -
3R 3 Hydroxybutanoyl acyl carrier protein hydro lyase | 3 Hydroxydodecanoyl acyl carrier protein <-> H2O + Trans Dodec 2 enoyl acyl carrier protein | cytosol | 2.3.1.85, 2.3.1.86, 4.2.1.58 | Ochrobactrum_A_rhizosphaerae_MAG_03__testmultiplegenomes.RAST.CDS.574 or Ochrobactrum_A_rhizosphaerae_MAG_03__testmultiplegenomes.RAST.CDS.2815 | -
Dodecanoyl acyl carrier protein malonyl CoA C acyltransferasedecarboxylating oxoacyl and enoyl reducing | 2 H+ + NADH + Trans Dodec 2 enoyl acyl carrier protein -> NAD+ + Dodecanoyl-ACP (n-C12:0ACP) | cytosol | 1.3.1.9, 2.3.1.86 | Ochrobactrum_A_rhizosphaerae_MAG_03__testmultiplegenomes.RAST.CDS.2817 or Ochrobactrum_A_rhizosphaerae_MAG_03__testmultiplegenomes.RAST.CDS.1279 | -
3R 3 Hydroxypalmitoyl acyl carrier protein hydro lyase | 3R 3 Hydroxypalmitoyl acyl carrier protein <-> H2O + Trans-Hexadec-2-enoyl-[acyl-carrier protein] | cytosol | 2.3.1.85, 2.3.1.86, 4.2.1.61 | Ochrobactrum_A_rhizosphaerae_MAG_03__testmultiplegenomes.RAST.CDS.574 or Ochrobactrum_A_rhizosphaerae_MAG_03__testmultiplegenomes.RAST.CDS.2815 | -
Hexadecanoyl acyl carrier protein malonyl CoA C acyltransferasedecarboxylating oxoacyl and enoyl reducing | H+ + NADH + Trans-Hexadec-2-enoyl-[acyl-carrier protein] -> NAD+ + Palmitoyl-ACP (n-C16:0ACP) | cytosol | 1.3.1.9, 2.3.1.86 | Ochrobactrum_A_rhizosphaerae_MAG_03__testmultiplegenomes.RAST.CDS.1279 or Ochrobactrum_A_rhizosphaerae_MAG_03__testmultiplegenomes.RAST.CDS.2817 | -
3R 3 Hydroxybutanoyl acyl carrier protein hydro lyase | 3R 3 Hydroxydecanoyl acyl carrier protein <-> H2O + H+ + Trans Dec 2 enoyl acyl carrier protein | cytosol | 2.3.1.85, 2.3.1.86, 4.2.1.58 | Ochrobactrum_A_rhizosphaerae_MAG_03__testmultiplegenomes.RAST.CDS.2815 | -
Decanoyl acyl carrier protein malonyl CoA C acyltransferasedecarboxylating oxoacyl and enoyl reducing | 2 H+ + NADH + Trans Dec 2 enoyl acyl carrier protein -> NAD+ + Decanoyl-ACP (n-C10:0ACP) | cytosol | 1.3.1.9, 2.3.1.86 | Ochrobactrum_A_rhizosphaerae_MAG_03__testmultiplegenomes.RAST.CDS.1279 or Ochrobactrum_A_rhizosphaerae_MAG_03__testmultiplegenomes.RAST.CDS.2817 | -
decenoyl acyl carrier protein delta2 trans delta3 cis isomerase | Trans Dec 2 enoyl acyl carrier protein <-> cis-3-Decenoyl-[acyl-carrier protein] | cytosol | 5.3.3.14 | Ochrobactrum_A_rhizosphaerae_MAG_03__testmultiplegenomes.RAST.CDS.2815 or Ochrobactrum_A_rhizosphaerae_MAG_03__testmultiplegenomes.RAST.CDS.2815 | -
3R 3 Hydroxybutanoyl acyl carrier protein hydro lyase | 3 Hydroxyoctanoyl acyl carrier protein <-> H2O + Trans Oct 2 enoyl acp | cytosol | 2.3.1.85, 2.3.1.86, 4.2.1.58 | Ochrobactrum_A_rhizosphaerae_MAG_03__testmultiplegenomes.RAST.CDS.574 or Ochrobactrum_A_rhizosphaerae_MAG_03__testmultiplegenomes.RAST.CDS.2815 | -
Octanoyl acyl carrier protein malonyl CoA C acyltransferasedecarboxylating oxoacyl and enoyl reducing | H+ + NADH + Trans Oct 2 enoyl acp -> NAD+ + Octanoyl-ACP (n-C8:0ACP) | cytosol | 1.3.1.9, 2.3.1.86 | Ochrobactrum_A_rhizosphaerae_MAG_03__testmultiplegenomes.RAST.CDS.1279 or Ochrobactrum_A_rhizosphaerae_MAG_03__testmultiplegenomes.RAST.CDS.2817 | -
3R 3 Hydroxypalmitoyl acyl carrier protein hydro lyase | (R)-3-Hydroxytetradecanoyl-[acyl-carrier protein] <-> H2O + Trans-Tetradec-2-enoyl-[acyl-carrier protein] | cytosol | 2.3.1.85, 2.3.1.86, 4.2.1.59 | Ochrobactrum_A_rhizosphaerae_MAG_03__testmultiplegenomes.RAST.CDS.2815 | -
Tetradecanoyl acyl carrier protein malonyl CoA C acyltransferasedecarboxylating oxoacyl and enoyl reducing | 2 H+ + NADH + Trans-Tetradec-2-enoyl-[acyl-carrier protein] -> NAD+ + Myristoyl-ACP (n-C14:0ACP) | cytosol | 1.3.1.9, 2.3.1.86 | Ochrobactrum_A_rhizosphaerae_MAG_03__testmultiplegenomes.RAST.CDS.2817 or Ochrobactrum_A_rhizosphaerae_MAG_03__testmultiplegenomes.RAST.CDS.1279 | -